Transport, periplasmatic in Escherichia coli O157 H7 str EC536 (part 5 of 6)
Subsystem of AGORA2 Escherichia coli O157 H7 str EC536, a genome-scale metabolic model of Escherichia coli O157 H7 str EC536, version 2.01. It holds 1130 reactions.

- Mn2+ [extracellular space] ⇌ Mn2+ [periplasm]. Mn2+ diffusion extracellular to periplasm, no gene assigned.
- H+ [periplasm] + Mn2+ [periplasm] → H+ [cytosol] + Mn2+ [cytosol]. manganese transport in via proton symport, periplasmatic, no gene assigned.
- D-Mannitol [extracellular space] ⇌ D-Mannitol [periplasm]. D-Mannitol diffusion extracellular to periplasm, no gene assigned.
- D-Mannitol [periplasm] + Phosphoenolpyruvate [cytosol] → D-Mannitol 1-phosphate [cytosol] + Pyruvate [cytosol]. mannitol transport via PEP:Pyr PTS, periplasmatic, no gene assigned.
- 3-(n-Morpholino)Propanesulfonic Acid [extracellular space] ⇌ 3-(n-Morpholino)Propanesulfonic Acid [periplasm]. 3-(n-Morpholino)Propanesulfonic Acid diffusion extracellular to periplasm, no gene assigned.
- ATP [cytosol] + H2O [cytosol] + 3-(n-Morpholino)Propanesulfonic Acid [periplasm] → ADP [cytosol] + H+ [cytosol] + 3-(n-Morpholino)Propanesulfonic Acid [cytosol] + phosphate [cytosol]. MOPS transport via ABC system, periplasmatic, no gene assigned.
- Menaquinone 7 [cytosol] → Menaquinone 7 [periplasm]. Menaquinone 7 secretion, periplasmatic, no gene assigned.
- Menaquinone 7 [extracellular space] ⇌ Menaquinone 7 [periplasm]. Menaquinone 7 diffusion extracellular to periplasm, no gene assigned.
- Morphine 3-Glucuronide [extracellular space] ⇌ Morphine 3-Glucuronide [periplasm]. Morphine 3-Glucuronide diffusion extracellular to periplasm, no gene assigned.
- H+ [periplasm] + Morphine 3-Glucuronide [periplasm] → H+ [cytosol] + Morphine 3-Glucuronide [cytosol]. Glucuronate transport in via proton symport Morphine 3-Glucuronide, periplasmatic, no gene assigned.
- Morphine 6-Glucuronide [extracellular space] ⇌ Morphine 6-Glucuronide [periplasm]. Morphine 6-Glucuronide diffusion extracellular to periplasm, no gene assigned.
- H+ [periplasm] + Morphine 6-Glucuronide [periplasm] → H+ [cytosol] + Morphine 6-Glucuronide [cytosol]. Glucuronate transport in via proton symport Morphine 6-Glucuronide, periplasmatic, no gene assigned.
- Morphine [cytosol] → Morphine [periplasm]. beta-glucuronidase reaction product export Morphine, periplasmatic, no gene assigned.
- Morphine [extracellular space] ⇌ Morphine [periplasm]. Morphine diffusion extracellular to periplasm, no gene assigned.
- methanesulfonate [extracellular space] ⇌ methanesulfonate [periplasm]. methanesulfonate diffusion extracellular to periplasm, no gene assigned.
- ATP [cytosol] + H2O [cytosol] + methanesulfonate [periplasm] → ADP [cytosol] + H+ [cytosol] + methanesulfonate [cytosol] + phosphate [cytosol]. methanesulfonate transport via ABC system (periplasm), periplasmatic, no gene assigned.
- 5-Methyltetrahydrofolate [cytosol] → 5-Methyltetrahydrofolate [periplasm]. Transport of Thf, Extracellular , periplasmatic, no gene assigned.
- Metronidazole Beta-D-Glucuronide [extracellular space] ⇌ Metronidazole Beta-D-Glucuronide [periplasm]. Metronidazole Beta-D-Glucuronide diffusion extracellular to periplasm, no gene assigned.
- H+ [periplasm] + Metronidazole Beta-D-Glucuronide [periplasm] → H+ [cytosol] + Metronidazole Beta-D-Glucuronide [cytosol]. Glucuronate transport in via proton symport Metronidazole Beta-D-Glucuronide, periplasmatic, no gene assigned.
- Metronidazole [cytosol] → Metronidazole [periplasm]. beta-glucuronidase reaction product export Metronidazole, periplasmatic, no gene assigned.
- Metronidazole [extracellular space] ⇌ Metronidazole [periplasm]. Metronidazole diffusion extracellular to periplasm, no gene assigned.
- Sodium [extracellular space] ⇌ Sodium [periplasm]. Sodium diffusion extracellular to periplasm, no gene assigned.
- H+ [cytosol] + Nicotinate [cytosol] ⇌ H+ [periplasm] + Nicotinate [periplasm]. Nicotinic acid transport by proton symport reversible, periplasmatic, no gene assigned.
- Nicotinate [extracellular space] ⇌ Nicotinate [periplasm]. Nicotinate diffusion extracellular to periplasm, no gene assigned.
- H+ [periplasm] + Sodium [cytosol] ⇌ H+ [cytosol] + Sodium [periplasm]. Sodium Proton Antiporter (H:Na Is 1:1), periplasmatic, no gene assigned.
- H+ [cytosol] + Nicotinamide [cytosol] ⇌ H+ [periplasm] + Nicotinamide [periplasm]. Nicotinamide transport by proton symport reversible, periplasmatic, no gene assigned.
- Nicotinamide [extracellular space] ⇌ Nicotinamide [periplasm]. Nicotinamide diffusion extracellular to periplasm, no gene assigned.
- Nitrosochloramphenicol [extracellular space] ⇌ Nitrosochloramphenicol [periplasm]. Nitrosochloramphenicol diffusion extracellular to periplasm, no gene assigned.
- Ammonium [periplasm] ⇌ Ammonium [cytosol]. Transport of Ammonium ion, periplasmatic, no gene assigned.
- Ammonium [extracellular space] ⇌ Ammonium [periplasm]. Ammonium diffusion extracellular to periplasm, no gene assigned.
- NMN [extracellular space] ⇌ NMN [periplasm]. NMN diffusion extracellular to periplasm, no gene assigned.
- NMN [periplasm] → NMN [cytosol]. NMN permease, periplasmatic, no gene assigned.
- Nitrite [extracellular space] ⇌ Nitrite [periplasm]. Nitrite diffusion extracellular to periplasm, no gene assigned.
- H+ [periplasm] + Nitrite [periplasm] → H+ [cytosol] + Nitrite [cytosol]. nitrite transport in via proton symport, irreversible, periplasmatic, no gene assigned.
- Nitrite [cytosol] + Nitrate [periplasm] → Nitrite [periplasm] + Nitrate [cytosol]. nitrate transport in via nitrite antiport, periplasmatic, no gene assigned.
- Nitrate [extracellular space] ⇌ Nitrate [periplasm]. Nitrate diffusion extracellular to periplasm, no gene assigned.
- ATP [cytosol] + H2O [cytosol] + Nitrate [periplasm] → ADP [cytosol] + H+ [cytosol] + Nitrate [cytosol] + phosphate [cytosol]. nitrate transport via ABC system, periplasmatic (EC 3.6.3.26), no gene assigned.
- Nisoldipine (M5) Glucuronide [extracellular space] ⇌ Nisoldipine (M5) Glucuronide [periplasm]. Nisoldipine (M5) Glucuronide diffusion extracellular to periplasm, no gene assigned.
- H+ [periplasm] + Nisoldipine (M5) Glucuronide [periplasm] → H+ [cytosol] + Nisoldipine (M5) Glucuronide [cytosol]. Glucuronate transport in via proton symport Nisoldipine (M5) Glucuronide, periplasmatic, no gene assigned.
- Nisoldipine (M5) [cytosol] → Nisoldipine (M5) [periplasm]. beta-glucuronidase reaction product export Nisoldipine (M5), periplasmatic, no gene assigned.
- Nisoldipine (M5) [extracellular space] ⇌ Nisoldipine (M5) [periplasm]. Nisoldipine (M5) diffusion extracellular to periplasm, no gene assigned.
- Norverapamil Glucuronide [extracellular space] ⇌ Norverapamil Glucuronide [periplasm]. Norverapamil Glucuronide diffusion extracellular to periplasm, no gene assigned.
- H+ [periplasm] + Norverapamil Glucuronide [periplasm] → H+ [cytosol] + Norverapamil Glucuronide [cytosol]. Glucuronate transport in via proton symport Norverapamil Glucuronide, periplasmatic, no gene assigned.
- Norverapamil [extracellular space] ⇌ Norverapamil [periplasm]. Norverapamil diffusion extracellular to periplasm, no gene assigned.
- Nitrazepam, Benzalin, Neozepam [extracellular space] ⇌ Nitrazepam, Benzalin, Neozepam [periplasm]. Nitrazepam, Benzalin, Neozepam diffusion extracellular to periplasm, no gene assigned.
- N-Hydroxylated Phenacetin Glucuronide [extracellular space] ⇌ N-Hydroxylated Phenacetin Glucuronide [periplasm]. N-Hydroxylated Phenacetin Glucuronide diffusion extracellular to periplasm, no gene assigned.
- N-Hydroxylated Phenacetin Glucuronide [periplasm] + H+ [periplasm] → N-Hydroxylated Phenacetin Glucuronide [cytosol] + H+ [cytosol]. Glucuronate transport in via proton symport N-Hydroxylated Phenacetin Glucuronide, periplasmatic, no gene assigned.
- N-Hydroxylated Phenacetin [cytosol] → N-Hydroxylated Phenacetin [periplasm]. beta-glucuronidase reaction product export N-Hydroxylated Phenacetin, periplasmatic, no gene assigned.
- N-Hydroxylated Phenacetin [extracellular space] ⇌ N-Hydroxylated Phenacetin [periplasm]. N-Hydroxylated Phenacetin diffusion extracellular to periplasm, no gene assigned.
- O2 [periplasm] → O2 [cytosol]. O2 transport in via diffusion, periplasmatic, no gene assigned.
- O2 [extracellular space] ⇌ O2 [periplasm]. O2 diffusion extracellular to periplasm, no gene assigned.
- octadecanoate (n-C18:0) [extracellular space] ⇌ octadecanoate (n-C18:0) [periplasm]. octadecanoate (n-C18:0) diffusion extracellular to periplasm, no gene assigned.
- H+ [periplasm] + octadecanoate (n-C18:0) [periplasm] → H+ [cytosol] + octadecanoate (n-C18:0) [cytosol]. Octadecanoate transport via proton symport, periplasmatic, no gene assigned.
- O-Desmethylepigalantamine Glucuronide [extracellular space] ⇌ O-Desmethylepigalantamine Glucuronide [periplasm]. O-Desmethylepigalantamine Glucuronide diffusion extracellular to periplasm, no gene assigned.
- H+ [periplasm] + O-Desmethylepigalantamine Glucuronide [periplasm] → H+ [cytosol] + O-Desmethylepigalantamine Glucuronide [cytosol]. Glucuronate transport in via proton symport O-Desmethylepigalantamine Glucuronide, periplasmatic, no gene assigned.
- O-Desmethylepigalantamine [cytosol] → O-Desmethylepigalantamine [periplasm]. beta-glucuronidase reaction product export O-Desmethylepigalantamine, periplasmatic, no gene assigned.
- O-Desmethylepigalantamine [extracellular space] ⇌ O-Desmethylepigalantamine [periplasm]. O-Desmethylepigalantamine diffusion extracellular to periplasm, no gene assigned.
- O-Desmethylgalantamine Glucuronide [extracellular space] ⇌ O-Desmethylgalantamine Glucuronide [periplasm]. O-Desmethylgalantamine Glucuronide diffusion extracellular to periplasm, no gene assigned.
- H+ [periplasm] + O-Desmethylgalantamine Glucuronide [periplasm] → H+ [cytosol] + O-Desmethylgalantamine Glucuronide [cytosol]. Glucuronate transport in via proton symport O-Desmethylgalantamine Glucuronide, periplasmatic, no gene assigned.
- O-Desmethylgalantamine [cytosol] → O-Desmethylgalantamine [periplasm]. beta-glucuronidase reaction product export O-Desmethylgalantamine, periplasmatic, no gene assigned.
- O-Desmethylgalantamine [extracellular space] ⇌ O-Desmethylgalantamine [periplasm]. O-Desmethylgalantamine diffusion extracellular to periplasm, no gene assigned.
- Etravarine Monohydroxylated Glucuronide (M7) [extracellular space] ⇌ Etravarine Monohydroxylated Glucuronide (M7) [periplasm]. Etravarine Monohydroxylated Glucuronide (M7) diffusion extracellular to periplasm, no gene assigned.
- H+ [periplasm] + Etravarine Monohydroxylated Glucuronide (M7) [periplasm] → H+ [cytosol] + Etravarine Monohydroxylated Glucuronide (M7) [cytosol]. Glucuronate transport in via proton symport Etravarine Monohydroxylated Glucuronide (M7), periplasmatic, no gene assigned.
- Etravarine Monohydroxylated (M1, M2, M3) [cytosol] → Etravarine Monohydroxylated (M1, M2, M3) [periplasm]. beta-glucuronidase reaction product export Etravarine Monohydroxylated (M1  M2  M3), periplasmatic, no gene assigned.
- Etravarine Monohydroxylated (M1, M2, M3) [extracellular space] ⇌ Etravarine Monohydroxylated (M1, M2, M3) [periplasm]. Etravarine Monohydroxylated (M1, M2, M3) diffusion extracellular to periplasm, no gene assigned.
- Phenobarbital O-Glucuronide [extracellular space] ⇌ Phenobarbital O-Glucuronide [periplasm]. Phenobarbital O-Glucuronide diffusion extracellular to periplasm, no gene assigned.
- H+ [periplasm] + Phenobarbital O-Glucuronide [periplasm] → H+ [cytosol] + Phenobarbital O-Glucuronide [cytosol]. Glucuronate transport in via proton symport Phenobarbital O-Glucuronide, periplasmatic, no gene assigned.
- P-Hydroxyphenobarbital [cytosol] → P-Hydroxyphenobarbital [periplasm]. beta-glucuronidase reaction product export P-Hydroxyphenobarbital, periplasmatic, no gene assigned.
- P-Hydroxyphenobarbital [extracellular space] ⇌ P-Hydroxyphenobarbital [periplasm]. P-Hydroxyphenobarbital diffusion extracellular to periplasm, no gene assigned.
- phenylacetate [extracellular space] ⇌ phenylacetate [periplasm]. phenylacetate diffusion extracellular to periplasm, no gene assigned.
- H+ [periplasm] + phenylacetate [periplasm] ⇌ H+ [cytosol] + phenylacetate [cytosol]. phenylacetate transport in via proton symporter, periplasmatic, no gene assigned.
- Lead [extracellular space] ⇌ Lead [periplasm]. Lead diffusion extracellular to periplasm, no gene assigned.
- ATP [cytosol] + H2O [cytosol] + Lead [cytosol] → ADP [cytosol] + H+ [cytosol] + Lead [periplasm] + phosphate [cytosol]. Lead (Pb+2) ABC transporter, periplasmatic, no gene assigned.
- p-Cresol [extracellular space] ⇌ p-Cresol [periplasm]. p-Cresol diffusion extracellular to periplasm, no gene assigned.
- H+ [periplasm] + p-Cresol [periplasm] ⇌ H+ [cytosol] + p-Cresol [cytosol]. p-cresol transport via proton symport, periplasmatic, no gene assigned.
- Protoheme [extracellular space] ⇌ Protoheme [periplasm]. Protoheme diffusion extracellular to periplasm, no gene assigned.
- ATP [cytosol] + H2O [cytosol] + Protoheme [periplasm] → ADP [cytosol] + H+ [cytosol] + Protoheme [cytosol] + phosphate [cytosol]. Heme transport via ABC system, periplasmatic, no gene assigned.
- L-phenylalanine [extracellular space] ⇌ L-phenylalanine [periplasm]. L-phenylalanine diffusion extracellular to periplasm, no gene assigned.
- H+ [periplasm] + L-phenylalanine [periplasm] → H+ [cytosol] + L-phenylalanine [cytosol]. L-phenylalanine transport via proton symport, periplasmatic, no gene assigned.
- L-phenylalanine [periplasm] ⇌ L-phenylalanine [cytosol]. Transport of L-Phenylalanine  via Diffusion, periplasmatic, no gene assigned.
- 3-(3-Hydroxyphenyl)Propionate Glucuronide [extracellular space] ⇌ 3-(3-Hydroxyphenyl)Propionate Glucuronide [periplasm]. 3-(3-Hydroxyphenyl)Propionate Glucuronide diffusion extracellular to periplasm, no gene assigned.
- H+ [periplasm] + 3-(3-Hydroxyphenyl)Propionate Glucuronide [periplasm] → H+ [cytosol] + 3-(3-Hydroxyphenyl)Propionate Glucuronide [cytosol]. Glucuronate transport in via proton symport 3-(3-Hydroxyphenyl)Propionate Glucuronide, periplasmatic, no gene assigned.
- p-hydroxyphenylpropionic acid [cytosol] → p-hydroxyphenylpropionic acid [periplasm]. beta-glucuronidase reaction product export 3-(3-hydroxyphenyl)propionate, periplasmatic, no gene assigned.
- p-hydroxyphenylpropionic acid [extracellular space] ⇌ p-hydroxyphenylpropionic acid [periplasm]. p-hydroxyphenylpropionic acid diffusion extracellular to periplasm, no gene assigned.
- Phenacetin Glucuronide [extracellular space] ⇌ Phenacetin Glucuronide [periplasm]. Phenacetin Glucuronide diffusion extracellular to periplasm, no gene assigned.
- H+ [periplasm] + Phenacetin Glucuronide [periplasm] → H+ [cytosol] + Phenacetin Glucuronide [cytosol]. Glucuronate transport in via proton symport Phenacetin Glucuronide, periplasmatic, no gene assigned.
- Pimelate [extracellular space] ⇌ Pimelate [periplasm]. Pimelate diffusion extracellular to periplasm, no gene assigned.
- Pimelate [periplasm] ⇌ Pimelate [cytosol]. pimelate transport via diffusion, reversible, periplasmatic, no gene assigned.
- ATP [cytosol] + H2O [cytosol] + phosphate [periplasm] → ADP [cytosol] + H+ [cytosol] + 2 phosphate [cytosol]. phosphate transport via ABC system, periplasmatic, no gene assigned.
- H+ [periplasm] + phosphate [periplasm] → H+ [cytosol] + phosphate [cytosol]. PIt6b irreversible, periplasmatic, no gene assigned.
- 3 Sodium [periplasm] + phosphate [periplasm] → 3 Sodium [cytosol] + phosphate [cytosol]. PIt7ir, periplasmatic, no gene assigned.
- phosphate [extracellular space] ⇌ phosphate [periplasm]. hydrogenphosphate diffusion extracellular to periplasm, no gene assigned.
- (R)-Pantothenate [extracellular space] ⇌ (R)-Pantothenate [periplasm]. (R)-Pantothenate diffusion extracellular to periplasm, no gene assigned.
- Sodium [periplasm] + (R)-Pantothenate [periplasm] → Sodium [cytosol] + (R)-Pantothenate [cytosol]. Pantothenate sodium symporter, periplasmatic, no gene assigned.
- H+ [cytosol] + Propionate [cytosol] ⇌ H+ [periplasm] + Propionate [periplasm]. Propionate transport via proton symport reversible, periplasmatic, no gene assigned.
- Propionate [extracellular space] ⇌ Propionate [periplasm]. propionate diffusion extracellular to periplasm, no gene assigned.
- H+ [cytosol] + Diphosphate [cytosol] → H+ [periplasm] + Diphosphate [periplasm]. Diphosphate export via proton symport, periplasmatic, no gene assigned.
- Diphosphate [extracellular space] ⇌ Diphosphate [periplasm]. Diphosphate diffusion extracellular to periplasm, no gene assigned.
- Phenylpropanoate [extracellular space] ⇌ Phenylpropanoate [periplasm]. Phenylpropanoate diffusion extracellular to periplasm, no gene assigned.
- H+ [periplasm] + Phenylpropanoate [periplasm] ⇌ H+ [cytosol] + Phenylpropanoate [cytosol]. 3-phenylpropionate transport via proton symport, reversible, periplasmatic, no gene assigned.
- Probenecid Acyl Beta-D-Glucuronide [extracellular space] ⇌ Probenecid Acyl Beta-D-Glucuronide [periplasm]. Probenecid Acyl Beta-D-Glucuronide diffusion extracellular to periplasm, no gene assigned.
- H+ [periplasm] + Probenecid Acyl Beta-D-Glucuronide [periplasm] → H+ [cytosol] + Probenecid Acyl Beta-D-Glucuronide [cytosol]. Glucuronate transport in via proton symport Probenecid Acyl Beta-D-Glucuronide, periplasmatic, no gene assigned.
- Probenecid [cytosol] → Probenecid [periplasm]. beta-glucuronidase reaction product export Probenecid, periplasmatic, no gene assigned.
- Probenecid [extracellular space] ⇌ Probenecid [periplasm]. Probenecid diffusion extracellular to periplasm, no gene assigned.
- Prontosil Glucuronide [extracellular space] ⇌ Prontosil Glucuronide [periplasm]. Prontosil Glucuronide diffusion extracellular to periplasm, no gene assigned.
- H+ [periplasm] + Prontosil Glucuronide [periplasm] → H+ [cytosol] + Prontosil Glucuronide [cytosol]. Glucuronate transport in via proton symport Prontosil Glucuronide, periplasmatic, no gene assigned.
- Prontosil [cytosol] → Prontosil [periplasm]. beta-glucuronidase reaction product export Prontosil, periplasmatic, no gene assigned.
- Prontosil [extracellular space] ⇌ Prontosil [periplasm]. Prontosil diffusion extracellular to periplasm, no gene assigned.
- Propranolol Glucuronide [extracellular space] ⇌ Propranolol Glucuronide [periplasm]. Propranolol Glucuronide diffusion extracellular to periplasm, no gene assigned.
- H+ [periplasm] + Propranolol Glucuronide [periplasm] → H+ [cytosol] + Propranolol Glucuronide [cytosol]. Glucuronate transport in via proton symport Propranolol Glucuronide, periplasmatic, no gene assigned.
- Propranolol [cytosol] → Propranolol [periplasm]. beta-glucuronidase reaction product export Propranolol, periplasmatic, no gene assigned.
- Propranolol [extracellular space] ⇌ Propranolol [periplasm]. Propranolol diffusion extracellular to periplasm, no gene assigned.
- L-proline [extracellular space] ⇌ L-proline [periplasm]. L-proline diffusion extracellular to periplasm, no gene assigned.
- ATP [cytosol] + H2O [cytosol] + L-proline [periplasm] → ADP [cytosol] + H+ [cytosol] + phosphate [cytosol] + L-proline [cytosol]. L-proline transport via ABC system, periplasmatic, no gene assigned.
- Sodium [periplasm] + L-proline [periplasm] ⇌ Sodium [cytosol] + L-proline [cytosol]. proline transporter, periplasmatic, no gene assigned.
- Paroxetine Mii Glucuronide [extracellular space] ⇌ Paroxetine Mii Glucuronide [periplasm]. Paroxetine Mii Glucuronide diffusion extracellular to periplasm, no gene assigned.
- H+ [periplasm] + Paroxetine Mii Glucuronide [periplasm] → H+ [cytosol] + Paroxetine Mii Glucuronide [cytosol]. Glucuronate transport in via proton symport Paroxetine Mii Glucuronide, periplasmatic, no gene assigned.
- Paroxetine Mii [cytosol] → Paroxetine Mii [periplasm]. beta-glucuronidase reaction product export Paroxetine Mii, periplasmatic, no gene assigned.
- Paroxetine Mii [extracellular space] ⇌ Paroxetine Mii [periplasm]. Paroxetine Mii diffusion extracellular to periplasm, no gene assigned.
- Paroxetine Mi Glucuronide [extracellular space] ⇌ Paroxetine Mi Glucuronide [periplasm]. Paroxetine Mi Glucuronide diffusion extracellular to periplasm, no gene assigned.
- H+ [periplasm] + Paroxetine Mi Glucuronide [periplasm] → H+ [cytosol] + Paroxetine Mi Glucuronide [cytosol]. Glucuronate transport in via proton symport Paroxetine Mi Glucuronide, periplasmatic, no gene assigned.
- Paroxetine Mi [cytosol] → Paroxetine Mi [periplasm]. beta-glucuronidase reaction product export Paroxetine Mi, periplasmatic, no gene assigned.
- Paroxetine Mi [extracellular space] ⇌ Paroxetine Mi [periplasm]. Paroxetine Mi diffusion extracellular to periplasm, no gene assigned.
- pitavastatin-glucuronide [extracellular space] ⇌ pitavastatin-glucuronide [periplasm]. pitavastatin-glucuronide diffusion extracellular to periplasm, no gene assigned.
- H+ [periplasm] + pitavastatin-glucuronide [periplasm] → H+ [cytosol] + pitavastatin-glucuronide [cytosol]. Glucuronate transport in via proton symport pitavastatin-glucuronide, periplasmatic, no gene assigned.
- pitavastatin [cytosol] → pitavastatin [periplasm]. beta-glucuronidase reaction product export pitavastatin, periplasmatic, no gene assigned.
- pitavastatin [extracellular space] ⇌ pitavastatin [periplasm]. pitavastatin diffusion extracellular to periplasm, no gene assigned.
- pravastatin glucuronide [extracellular space] ⇌ pravastatin glucuronide [periplasm]. pravastatin glucuronide diffusion extracellular to periplasm, no gene assigned.
- H+ [periplasm] + pravastatin glucuronide [periplasm] → H+ [cytosol] + pravastatin glucuronide [cytosol]. Glucuronate transport in via proton symport pravastatin glucuronide, periplasmatic, no gene assigned.
- pravastatin [cytosol] → pravastatin [periplasm]. beta-glucuronidase reaction product export pravastatin, periplasmatic, no gene assigned.
- pravastatin [extracellular space] ⇌ pravastatin [periplasm]. pravastatin diffusion extracellular to periplasm, no gene assigned.
- Pyridoxamine [extracellular space] ⇌ Pyridoxamine [periplasm]. Pyridoxamine diffusion extracellular to periplasm, no gene assigned.
- ATP [cytosol] + H2O [cytosol] + Pyridoxamine [periplasm] → ADP [cytosol] + H+ [cytosol] + phosphate [cytosol] + Pyridoxamine [cytosol]. Pyridoxamine transport via ECF transporter, periplasmatic, no gene assigned.
- Pyridoxine [extracellular space] ⇌ Pyridoxine [periplasm]. Pyridoxine diffusion extracellular to periplasm, no gene assigned.
- ATP [cytosol] + H2O [cytosol] + Pyridoxine [periplasm] → ADP [cytosol] + H+ [cytosol] + phosphate [cytosol] + Pyridoxine [cytosol]. Pyridoxine transport via ECF transporter, periplasmatic, no gene assigned.
- Pyridoxal [extracellular space] ⇌ Pyridoxal [periplasm]. Pyridoxal diffusion extracellular to periplasm, no gene assigned.
- ATP [cytosol] + H2O [cytosol] + Pyridoxal [periplasm] → ADP [cytosol] + H+ [cytosol] + phosphate [cytosol] + Pyridoxal [cytosol]. Pyridoxal transport via ECF transporter, periplasmatic, no gene assigned.
- Ubiquinone-8 [extracellular space] ⇌ Ubiquinone-8 [periplasm]. Ubiquinone-8 diffusion extracellular to periplasm, no gene assigned.
- Lactam N-Glucuronide Of R406 [extracellular space] ⇌ Lactam N-Glucuronide Of R406 [periplasm]. Lactam N-Glucuronide Of R406 diffusion extracellular to periplasm, no gene assigned.
- H+ [periplasm] + Lactam N-Glucuronide Of R406 [periplasm] → H+ [cytosol] + Lactam N-Glucuronide Of R406 [cytosol]. Glucuronate transport in via proton symport Lactam N-Glucuronide Of R406, periplasmatic, no gene assigned.
- R406 [cytosol] → R406 [periplasm]. beta-glucuronidase reaction product export R406, periplasmatic, no gene assigned.
- R406 [extracellular space] ⇌ R406 [periplasm]. R406 diffusion extracellular to periplasm, no gene assigned.
- Glucuronide R529 [extracellular space] ⇌ Glucuronide R529 [periplasm]. Glucuronide R529 diffusion extracellular to periplasm, no gene assigned.
- H+ [periplasm] + Glucuronide R529 [periplasm] → H+ [cytosol] + Glucuronide R529 [cytosol]. Glucuronate transport in via proton symport Glucuronide R529, periplasmatic, no gene assigned.
- R529 [cytosol] → R529 [periplasm]. beta-glucuronidase reaction product export R529, periplasmatic, no gene assigned.
- R529 [extracellular space] ⇌ R529 [periplasm]. R529 diffusion extracellular to periplasm, no gene assigned.
- R788 (Fostamatinib) [extracellular space] ⇌ R788 (Fostamatinib) [periplasm]. R788 (Fostamatinib) diffusion extracellular to periplasm, no gene assigned.
- regorafenib-N-ß-glucuronide [extracellular space] ⇌ regorafenib-N-ß-glucuronide [periplasm]. regorafenib-N-?î?Ö-glucuronide diffusion extracellular to periplasm, no gene assigned.
- H+ [periplasm] + regorafenib-N-ß-glucuronide [periplasm] → H+ [cytosol] + regorafenib-N-ß-glucuronide [cytosol]. Glucuronate transport in via proton symport regorafenib-glucuronide, periplasmatic, no gene assigned.
- Regorafenib [cytosol] → Regorafenib [periplasm]. beta-glucuronidase reaction product export regorafenib, periplasmatic, no gene assigned.
- Regorafenib [extracellular space] ⇌ Regorafenib [periplasm]. Regorafenib diffusion extracellular to periplasm, no gene assigned.
- Repaglinide Acyl-Beta-D-Glucuronide [extracellular space] ⇌ Repaglinide Acyl-Beta-D-Glucuronide [periplasm]. Repaglinide Acyl-Beta-D-Glucuronide diffusion extracellular to periplasm, no gene assigned.
- H+ [periplasm] + Repaglinide Acyl-Beta-D-Glucuronide [periplasm] → H+ [cytosol] + Repaglinide Acyl-Beta-D-Glucuronide [cytosol]. Glucuronate transport in via proton symport Repaglinide Acyl-Beta-D-Glucuronide, periplasmatic, no gene assigned.
- Repaglinide [cytosol] → Repaglinide [periplasm]. beta-glucuronidase reaction product export Repaglinide, periplasmatic, no gene assigned.
- Repaglinide [extracellular space] ⇌ Repaglinide [periplasm]. Repaglinide diffusion extracellular to periplasm, no gene assigned.
- Riboflavin [extracellular space] ⇌ Riboflavin [periplasm]. Riboflavin diffusion extracellular to periplasm, no gene assigned.
- H+ [periplasm] + Riboflavin [periplasm] ⇌ H+ [cytosol] + Riboflavin [cytosol]. riboflavin transport in via proton symport reversible, periplasmatic, no gene assigned.
- D-ribose [extracellular space] ⇌ D-ribose [periplasm]. D-ribose diffusion extracellular to periplasm, no gene assigned.
- ATP [cytosol] + H2O [cytosol] + D-ribose [periplasm] → ADP [cytosol] + H+ [cytosol] + phosphate [cytosol] + D-ribose [cytosol]. D-ribose transport via ABC system, periplasmatic (EC 3.6.3.17), no gene assigned.
- ATP [cytosol] + H2O [cytosol] + D-ribose [cytosol] → ADP [cytosol] + H+ [cytosol] + phosphate [cytosol] + D-ribose [periplasm]. D-ribose transport out via ABC system, periplasmatic, no gene assigned.
- SKF 104557 Carbamyl Glucuronide [extracellular space] ⇌ SKF 104557 Carbamyl Glucuronide [periplasm]. SKF 104557 Carbamyl Glucuronide diffusion extracellular to periplasm, no gene assigned.
- H+ [periplasm] + SKF 104557 Carbamyl Glucuronide [periplasm] → H+ [cytosol] + SKF 104557 Carbamyl Glucuronide [cytosol]. Glucuronate transport in via proton symport SKF 104557 Carbamyl Glucuronide, periplasmatic, no gene assigned.
- SKF 104557 (N-Despropyl Ropinirole) [cytosol] → SKF 104557 (N-Despropyl Ropinirole) [periplasm]. beta-glucuronidase reaction product export SKF 104557  (N-Despropyl Ropinirole), periplasmatic, no gene assigned.
- SKF 104557 (N-Despropyl Ropinirole) [extracellular space] ⇌ SKF 104557 (N-Despropyl Ropinirole) [periplasm]. SKF 104557  (N-Despropyl Ropinirole) diffusion extracellular to periplasm, no gene assigned.
- SKF 96990 Glucuronide [extracellular space] ⇌ SKF 96990 Glucuronide [periplasm]. SKF 96990 Glucuronide diffusion extracellular to periplasm, no gene assigned.
- H+ [periplasm] + SKF 96990 Glucuronide [periplasm] → H+ [cytosol] + SKF 96990 Glucuronide [cytosol]. Glucuronate transport in via proton symport SKF 96990 Glucuronide, periplasmatic, no gene assigned.
- SKF 96990 [cytosol] → SKF 96990 [periplasm]. beta-glucuronidase reaction product export SKF 96990, periplasmatic, no gene assigned.
- SKF 96990 [extracellular space] ⇌ SKF 96990 [periplasm]. SKF 96990 diffusion extracellular to periplasm, no gene assigned.
- SKF 89124 Glucuronide [extracellular space] ⇌ SKF 89124 Glucuronide [periplasm]. SKF 89124 Glucuronide diffusion extracellular to periplasm, no gene assigned.
- H+ [periplasm] + SKF 89124 Glucuronide [periplasm] → H+ [cytosol] + SKF 89124 Glucuronide [cytosol]. Glucuronate transport in via proton symport SKF 89124 Glucuronide, periplasmatic, no gene assigned.
- Hydroxy Ropinirole [cytosol] → Hydroxy Ropinirole [periplasm]. beta-glucuronidase reaction product export Hydroxy Ropinirole, periplasmatic, no gene assigned.
- Hydroxy Ropinirole [extracellular space] ⇌ Hydroxy Ropinirole [periplasm]. Hydroxy Ropinirole diffusion extracellular to periplasm, no gene assigned.
- rosuvastatin-glucuronide [extracellular space] ⇌ rosuvastatin-glucuronide [periplasm]. rosuvastatin-glucuronide diffusion extracellular to periplasm, no gene assigned.
- H+ [periplasm] + rosuvastatin-glucuronide [periplasm] → H+ [cytosol] + rosuvastatin-glucuronide [cytosol]. Glucuronate transport in via proton symport rosuvastatin-glucuronide, periplasmatic, no gene assigned.
- rosuvastatin [cytosol] → rosuvastatin [periplasm]. beta-glucuronidase reaction product export rosuvastatin, periplasmatic, no gene assigned.
- rosuvastatin [extracellular space] ⇌ rosuvastatin [periplasm]. rosuvastatin diffusion extracellular to periplasm, no gene assigned.
- R-6-Hydroxywarfarin Glucuronate [extracellular space] ⇌ R-6-Hydroxywarfarin Glucuronate [periplasm]. R-6-Hydroxywarfarin Glucuronate diffusion extracellular to periplasm, no gene assigned.
- R-6-Hydroxywarfarin Glucuronate [periplasm] + H+ [periplasm] → R-6-Hydroxywarfarin Glucuronate [cytosol] + H+ [cytosol]. Glucuronate transport in via proton symport R-6-Hydroxywarfarin Glucuronate, periplasmatic, no gene assigned.
- R-6-Hydroxywarfarin [cytosol] → R-6-Hydroxywarfarin [periplasm]. beta-glucuronidase reaction product export R-6-Hydroxywarfarin, periplasmatic, no gene assigned.
- R-6-Hydroxywarfarin [extracellular space] ⇌ R-6-Hydroxywarfarin [periplasm]. R-6-Hydroxywarfarin diffusion extracellular to periplasm, no gene assigned.
- R-7-Hydroxy Warfarin Glucuronate [extracellular space] ⇌ R-7-Hydroxy Warfarin Glucuronate [periplasm]. R-7-Hydroxy Warfarin Glucuronate diffusion extracellular to periplasm, no gene assigned.
- R-7-Hydroxy Warfarin Glucuronate [periplasm] + H+ [periplasm] → R-7-Hydroxy Warfarin Glucuronate [cytosol] + H+ [cytosol]. Glucuronate transport in via proton symport R-7-Hydroxy Warfarin Glucuronate, periplasmatic, no gene assigned.
- R-7-Hydroxywarfarin [cytosol] → R-7-Hydroxywarfarin [periplasm]. beta-glucuronidase reaction product export R-7-Hydroxywarfarin, periplasmatic, no gene assigned.
- R-7-Hydroxywarfarin [extracellular space] ⇌ R-7-Hydroxywarfarin [periplasm]. R-7-Hydroxywarfarin diffusion extracellular to periplasm, no gene assigned.
- R-8-Hydroxywarfarin Glucuronate [extracellular space] ⇌ R-8-Hydroxywarfarin Glucuronate [periplasm]. R-8-Hydroxywarfarin Glucuronate diffusion extracellular to periplasm, no gene assigned.
- R-8-Hydroxywarfarin Glucuronate [periplasm] + H+ [periplasm] → R-8-Hydroxywarfarin Glucuronate [cytosol] + H+ [cytosol]. Glucuronate transport in via proton symport R-8-Hydroxywarfarin Glucuronate, periplasmatic, no gene assigned.
- R-8-Hydroxywarfarin [cytosol] → R-8-Hydroxywarfarin [periplasm]. beta-glucuronidase reaction product export R-8-Hydroxywarfarin, periplasmatic, no gene assigned.
- R-8-Hydroxywarfarin [extracellular space] ⇌ R-8-Hydroxywarfarin [periplasm]. R-8-Hydroxywarfarin diffusion extracellular to periplasm, no gene assigned.
- Salicin [extracellular space] ⇌ Salicin [periplasm]. Salicin diffusion extracellular to periplasm, no gene assigned.
- Phosphoenolpyruvate [cytosol] + Salicin [periplasm] → Pyruvate [cytosol] + Salicin 6-phosphate [cytosol]. salicin transport via PEP:Pyr PTS, periplasmatic, no gene assigned.
- D-glucitol [extracellular space] ⇌ D-glucitol [periplasm]. D-glucitol diffusion extracellular to periplasm, no gene assigned.
- Phosphoenolpyruvate [cytosol] + D-glucitol [periplasm] → Pyruvate [cytosol] + D-Sorbitol 6-phosphate [cytosol]. D sorbitol transport via PEPPyr PTS, periplasmatic, no gene assigned.
- Sb-611855 (Intermediate Of M3) [cytosol] → Sb-611855 (Intermediate Of M3) [periplasm]. beta-glucuronidase reaction product export Sb-611855 (Intermediate Of M3), periplasmatic, no gene assigned.
- Sb-611855 (Intermediate Of M3) [extracellular space] ⇌ Sb-611855 (Intermediate Of M3) [periplasm]. Sb-611855 (Intermediate Of M3) diffusion extracellular to periplasm, no gene assigned.
- Sb_Y (Intermediate Of M4) [cytosol] → Sb_Y (Intermediate Of M4) [periplasm]. beta-glucuronidase reaction product export Sb_Y (Intermediate Of M4), periplasmatic, no gene assigned.
- Sb_Y (Intermediate Of M4) [extracellular space] ⇌ Sb_Y (Intermediate Of M4) [periplasm]. Sb_Y (Intermediate Of M4) diffusion extracellular to periplasm, no gene assigned.
- SCH 488128 [extracellular space] ⇌ SCH 488128 [periplasm]. SCH 488128 diffusion extracellular to periplasm, no gene assigned.
- H+ [periplasm] + SCH 488128 [periplasm] → H+ [cytosol] + SCH 488128 [cytosol]. Glucuronate transport in via proton symport SCH 488128, periplasmatic, no gene assigned.